AGORA2 Pseudomonas putida KT2440: genome-scale metabolic model of Pseudomonas putida KT2440 (version 2.01)
AGORA2 reconstructs the metabolism of human-associated microbes: drafts from KBase/ModelSEED refined with the DEMETER pipeline (Heinken et al. 2023, PMID 36658342).

The model has 1720 reactions, 1472 metabolites and 983 genes. Metabolites by compartment: cytoplasm 1144, extracellular 164, periplasm 164.
Reactions are grouped by the subsystem they have in other AGORA2 strains.

Subsystems (reactions, genes):
- Transport, periplasmatic: 360, 0
- Glycerophospholipid metabolism: 181, 25
- Exchange/demand reaction: 180, 106
- Fatty acid synthesis: 121, 29
- Nucleotide interconversion: 60, 35
- Valine, leucine, and isoleucine metabolism: 46, 43
- Arginine and proline metabolism: 35, 44
- Cell wall biosynthesis: 33, 22
- Vitamin B12 metabolism: 30, 27
- Lipopolysaccharide biosynthesis: 30, 19
- Methionine and cysteine metabolism: 28, 35
- Glycolysis/gluconeogenesis: 27, 49
- Citric acid cycle: 25, 31
- Folate metabolism: 23, 26
- Glycine, serine, alanine, and threonine metabolism: 21, 34
- Respiration: 21, 17
- Lysine metabolism: 19, 16
- Ubiquinone and other terpenoid-quinone biosynthesis: 19, 7
- Pentose phosphate pathway: 19, 18
- Histidine metabolism: 19, 30
- Phenylalanine metabolism: 19, 36
- Pyruvate metabolism: 18, 32
- Peptide metabolism: 18, 3
- NAD metabolism: 16, 17
- Pyrimidine catabolism: 16, 10
- Glyoxylate and dicarboxylate metabolism: 16, 29
- Biotin metabolism: 14, 8
- Vitamin B2 metabolism: 14, 17
- Terpenoid backbone biosynthesis: 14, 8
- Butanoate metabolism: 12, 20
- Vitamin B6 metabolism: 12, 10
- Purine catabolism: 12, 14
- CoA synthesis: 12, 12
- Purine synthesis: 12, 10
- Thiamine metabolism: 12, 14
- Benzoate degradation: 11, 14
- Glutamate metabolism: 11, 15
- Tryptophan metabolism: 10, 19
- Alanine and aspartate metabolism: 10, 26
- Fatty acid oxidation: 9, 12
- Pyrimidine synthesis: 9, 18
- Drug metabolism: 9, 2
- Heme synthesis: 9, 10
- Glutathione metabolism: 8, 9
- Propanoate metabolism: 8, 21
- Aminosugar metabolism: 8, 10
- Starch and sucrose metabolism: 8, 6
- Sulfur metabolism: 8, 15
- Tyrosine metabolism: 7, 16
- Urea cycle: 7, 9
- Fructose and mannose metabolism: 6, 11
- Beta-alanine metabolism: 5, 16
- Nitrogen metabolism: 5, 3
- Unassigned: 5, 6
- Pentose and glucuronate interconversions: 4, 6
- Nucleotide salvage pathway: 4, 4
- Ascorbate and aldarate metabolism: 4, 3
- Tetrahydrobiopterin metabolism: 4, 5
- Cholesterol metabolism: 3, 2
- Naphthalene degradation: 3, 1
- Inositol phosphate metabolism: 3, 1
- ROS detoxification: 3, 10
- Polycyclic aromatic hydrocarbon degradation: 2, 1
- Transport, extracellular: 2, 1
- Nucleotide sugar metabolism: 2, 2
- Galactose metabolism: 2, 5
- tRNA Charging: 2, 2
- Selenoamino acid metabolism: 2, 2
- Reactions with no subsystem: 2, 1
- Others: 2, 3
- Carbon fixation pathways in prokaryotes: 1, 5
- Phosphonate and phosphinate metabolism: 1, 1
- Aminobenzoate degradation: 1, 4
- Vitamin C metabolism: 1, 1
- Miscellaneous: 1, 1
- Biosynthesis of siderophore group nonribosomal peptides: 1, 3
- Aminophosphonate metabolism: 1, 1
- Oxidative phosphorylation: 1, 1
- Lipoate metabolism: 1, 1